Fatty acid biosynthesis in an organism or community that the file does not name
Subsystem of B. fragilis H1 (complicatedZ/CGP), a genome-scale metabolic model of an organism or community that the file does not name. It holds 36 reactions and 14 genes.
The model file names no subsystems; reactions are grouped by the subsystem or pathway that their identifiers have in BiGG, VMH, KEGG or MetaCyc, so a group may be only a fragment of its pathway.

1. (3R)-3-Hydroxybutanoyl-[acyl-carrier-protein] hydro-lyase, EC 2.3.1.85, 2.3.1.86, 4.2.1.58
   (R)-3-Hydroxyoctanoyl-[acyl-carrier protein] ⇌ H2O + (2E)-Octenoyl-[acp]  (cytosol)
   Genes: PNMNFOCC_00048

2. Octanoyl-[acyl-carrier protein]:malonyl-CoA C-acyltransferase(decarboxylating, oxoacyl- and enoyl-reducing), EC 1.3.1.9, 2.3.1.86
   NADH + H+ + (2E)-Octenoyl-[acp] → NAD + Octanoyl-ACP  (cytosol)
   Genes: PNMNFOCC_03706

3. fatty-acyl-ACP hydrolase, EC 3.1.2.-, 3.1.2.14
   H2O + Octanoyl-ACP → H+ + octanoate + ACP  (cytosol)
   Genes: PNMNFOCC_01674

4. Malonyl-CoA:[acyl-carrier-protein] S-malonyltransferase, EC 2.3.1.39, 2.3.1.85, 2.3.1.86
   H+ + Malonyl-CoA + ACP ⇌ CoA + Malonyl-acyl-carrierprotein-  (cytosol)
   Genes: PNMNFOCC_00640

5. butyryl-[acyl-carrier protein]:malonyl-[acyl-carrier-protein] C-acyltransferase (decarboxylating), EC 2.3.1.179, 2.3.1.180, 2.3.1.41
   Butyryl-ACP + Malonyl-acyl-carrierprotein- → CO2 + 3-Oxohexanoyl-[acp] + ACP  (cytosol)
   Genes: PNMNFOCC_00641

6. (3R)-3-Hydroxyhexanoyl-[acyl-carrier-protein]:NADP+ oxidoreductase, EC 1.1.1.100, 2.3.1.85, 2.3.1.86
   NADP + D-3-Hydroxyhexanoyl-[acp] ⇌ NADPH + 3-Oxohexanoyl-[acp]  (cytosol)
   Genes: PNMNFOCC_01304

7. acetyl-CoA:[acyl-carrier-protein] S-acetyltransferase, EC 2.3.1.179, 2.3.1.180, 2.3.1.38
   Acetyl-CoA + ACP ⇌ CoA + Acetyl-ACP  (cytosol)
   Genes: PNMNFOCC_00640

8. Acyl-[acyl-carrier-protein]:malonyl-[acyl-carrier-protein] C-acyltransferase (decarboxylating), EC 2.3.1.179, 2.3.1.180, 2.3.1.41
   Malonyl-acyl-carrierprotein- + Acetyl-ACP → CO2 + Acetoacetyl-ACP + ACP  (cytosol)
   Genes: PNMNFOCC_00641

9. (3R)-3-Hydroxybutanoyl-[acyl-carrier protein]:NADP+ oxidoreductase, EC 1.1.1.100, 2.3.1.85, 2.3.1.86
   NADP + (R)-3-Hydroxybutanoyl-[acyl-carrier protein] ⇌ NADPH + Acetoacetyl-ACP  (cytosol)
   Genes: PNMNFOCC_01304

10. [Acyl-carrier-protein] acetyltransferase
   CoA + H+ + hexadecanoyl-acp ⇌ Palmitoyl-CoA + ACP  (cytosol)
   Genes: PNMNFOCC_02413

11. hexanoyl-[acyl-carrier protein]:malonyl-[acyl-carrier-protein] C-acyltransferase (decarboxylating), EC 2.3.1.179, 2.3.1.180, 2.3.1.41
   H+ + Hexanoyl-ACP + Malonyl-acyl-carrierprotein- → CO2 + 3-oxooctanoyl-acp + ACP  (cytosol)
   Genes: PNMNFOCC_00641

12. (3R)-3-Hydroxyoctanoyl-[acyl-carrier-protein]:NADP+ oxidoreductase, EC 1.1.1.100, 2.3.1.85, 2.3.1.86
   NADP + (R)-3-Hydroxyoctanoyl-[acyl-carrier protein] ⇌ NADPH + H+ + 3-oxooctanoyl-acp  (cytosol)
   Genes: PNMNFOCC_01304

13. FabH, EC 2.3.1.180
   Acetyl-CoA + Malonyl-acyl-carrierprotein- → CoA + CO2 + Acetoacetyl-ACP  (cytosol)
   Genes: PNMNFOCC_01337 or PNMNFOCC_02186

14. Decanoyl-[acyl-carrier protein]:malonyl-[acyl-carrier-protein] C-acyltransferase (decarboxylating), EC 2.3.1.179, 2.3.1.180, 2.3.1.41
   Decanoyl-ACP + Malonyl-acyl-carrierprotein- → CO2 + 3-oxododecanoyl-acp + ACP  (cytosol)
   Genes: PNMNFOCC_00641

15. (3R)-3-Hydroxydodecanoyl-[acyl-carrier-protein]:NADP+ oxidoreductase, EC 1.1.1.100, 2.3.1.85, 2.3.1.86
   NADP + D-3-Hydroxydodecanoyl-[acp] ⇌ NADPH + 3-oxododecanoyl-acp  (cytosol)
   Genes: PNMNFOCC_01304

16. dodecanoyl-[acyl-carrier-protein]:malonyl-[acyl-carrier-protein] C-acyltransferase (decarboxylating), EC 2.3.1.179, 2.3.1.180, 2.3.1.41
   Dodecanoyl-ACP + Malonyl-acyl-carrierprotein- → CO2 + 3-oxotetradecanoyl-acp + ACP  (cytosol)
   Genes: PNMNFOCC_00641

17. (3R)-3-Hydroxytetradecanoyl-[acyl-carrier-protein]:NADP+ oxidoreductase, EC 1.1.1.100, 2.3.1.85, 2.3.1.86
   NADP + HMA ⇌ NADPH + 3-oxotetradecanoyl-acp  (cytosol)
   Genes: PNMNFOCC_01304

18. Tetradecanoyl-[acyl-carrier protein]:malonyl-[acyl-carrier-protein] C-acyltransferase (decarboxylating), EC 2.3.1.179, 2.3.1.180, 2.3.1.41
   Myristoyl-ACP + Malonyl-acyl-carrierprotein- → CO2 + 3-oxohexadecanoyl-acp + ACP  (cytosol)
   Genes: PNMNFOCC_00641

19. (3R)-3-Hydroxypalmitoyl-[acyl-carrier-protein]:NADP+ oxidoreductase, EC 1.1.1.100, 2.3.1.85, 2.3.1.86
   NADP + R-3-hydroxypalmitoyl-acyl-carrierprotein- ⇌ NADPH + 3-oxohexadecanoyl-acp  (cytosol)
   Genes: PNMNFOCC_01304

20. Octanoyl-[acyl-carrier protein]:malonyl-[acyl-carrier-protein] C-acyltransferase (decarboxylating), EC 2.3.1.179, 2.3.1.180, 2.3.1.41
   Octanoyl-ACP + Malonyl-acyl-carrierprotein- → CO2 + 3-oxodecanoyl-acp + ACP  (cytosol)
   Genes: PNMNFOCC_00641

21. (3R)-3-Hydroxydecanoyl-[acyl-carrier-protein]:NADP+ oxidoreductase, EC 1.1.1.100, 2.3.1.85, 2.3.1.86
   NADP + (R)-3-Hydroxydecanoyl-[acyl-carrier protein] ⇌ NADPH + H+ + 3-oxodecanoyl-acp  (cytosol)
   Genes: PNMNFOCC_01304

22. (3R)-3-Hydroxybutanoyl-[acyl-carrier-protein] hydro-lyase, EC 4.2.1.58
   (R)-3-Hydroxybutanoyl-[acyl-carrier protein] ⇌ H2O + But-2-enoyl-[acyl-carrier protein]  (cytosol)
   Genes: PNMNFOCC_00048

23. Butyryl-[acyl-carrier protein]:malonyl-CoA C-acyltransferase(decarboxylating, oxoacyl- and enoyl-reducing), EC 1.3.1.9, 2.3.1.86
   NADH + 2 H+ + But-2-enoyl-[acyl-carrier protein] → NAD + Butyryl-ACP  (cytosol)
   Genes: PNMNFOCC_03706

24. (3R)-3-Hydroxybutanoyl-[acyl-carrier-protein] hydro-lyase, EC 2.3.1.85, 2.3.1.86, 4.2.1.58
   D-3-Hydroxyhexanoyl-[acp] ⇌ H2O + (2E)-Hexenoyl-[acp]  (cytosol)
   Genes: PNMNFOCC_00048

25. Hexanoyl-[acyl-carrier protein]:malonyl-CoA C-acyltransferase(decarboxylating, oxoacyl- and enoyl-reducing), EC 1.3.1.9, 2.3.1.86
   NADH + H+ + (2E)-Hexenoyl-[acp] → NAD + Hexanoyl-ACP  (cytosol)
   Genes: PNMNFOCC_03706

26. (3R)-3-Hydroxybutanoyl-[acyl-carrier-protein] hydro-lyase, EC 2.3.1.85, 2.3.1.86, 4.2.1.58
   D-3-Hydroxydodecanoyl-[acp] ⇌ H2O + (2E)-Dodecenoyl-[acp]  (cytosol)
   Genes: PNMNFOCC_00048

27. Dodecanoyl-[acyl-carrier protein]:malonyl-CoA C-acyltransferase(decarboxylating, oxoacyl- and enoyl-reducing), EC 1.3.1.9, 2.3.1.86
   NADH + 2 H+ + (2E)-Dodecenoyl-[acp] → NAD + Dodecanoyl-ACP  (cytosol)
   Genes: PNMNFOCC_03706

28. Dodecanoyl-[acyl-carrier-protein] hydrolase, EC 3.1.2.14, 3.1.2.21
   H2O + Dodecanoyl-ACP → H+ + ddca + ACP  (cytosol)
   Genes: PNMNFOCC_01674

29. Acetyl-CoA:carbon-dioxide ligase (ADP-forming), EC 6.4.1.2
   ATP + Acetyl-CoA + H2CO3 → ADP + Phosphate + H+ + Malonyl-CoA  (cytosol)
   Genes: PNMNFOCC_01891 or PNMNFOCC_01890 or PNMNFOCC_01890

30. (3R)-3-Hydroxypalmitoyl-[acyl-carrier-protein] hydro-lyase, EC 2.3.1.85, 2.3.1.86, 4.2.1.61
   R-3-hydroxypalmitoyl-acyl-carrierprotein- ⇌ H2O + (2E)-Hexadecenoyl-[acp]  (cytosol)
   Genes: PNMNFOCC_00048

31. Hexadecanoyl-[acyl-carrier protein]:malonyl-CoA C-acyltransferase(decarboxylating, oxoacyl- and enoyl-reducing), EC 1.3.1.9, 2.3.1.86
   NADH + H+ + (2E)-Hexadecenoyl-[acp] → NAD + hexadecanoyl-acp  (cytosol)
   Genes: PNMNFOCC_03706

32. Oleoyl-[acyl-carrier-protein] hydrolase, EC 2.3.1.85, 3.1.2.14
   H2O + hexadecanoyl-acp → Palmitate + ACP  (cytosol)
   Genes: PNMNFOCC_01674

33. Palmitate:CoA ligase (AMP-forming), EC 6.2.1.3
   ATP + CoA + Palmitate → PPi + AMP + H+ + Palmitoyl-CoA  (cytosol)
   Genes: PNMNFOCC_00503 or PNMNFOCC_00992 or PNMNFOCC_01574

34. Decanoyl-[acyl-carrier protein]:malonyl-CoA C-acyltransferase(decarboxylating, oxoacyl- and enoyl-reducing), EC 1.3.1.9, 2.3.1.86
   NADH + 2 H+ + (2E)-Decenoyl-[acp] → NAD + Decanoyl-ACP  (cytosol)
   Genes: PNMNFOCC_03706

35. fatty-acyl-ACP hydrolase, EC 3.1.2.-, 3.1.2.14
   H2O + Decanoyl-ACP → H+ + Decanoate + ACP  (cytosol)
   Genes: PNMNFOCC_01674

36. Tetradecanoyl-[acyl-carrier protein]:malonyl-CoA C-acyltransferase(decarboxylating, oxoacyl- and enoyl-reducing), EC 1.3.1.9, 2.3.1.86
   NADH + 2 H+ + (2E)-Tetradecenoyl-[acp] → NAD + Myristoyl-ACP  (cytosol)
   Genes: PNMNFOCC_03706

Genes: PNMNFOCC_00048, PNMNFOCC_00641, PNMNFOCC_01337, PNMNFOCC_02186, PNMNFOCC_01304, PNMNFOCC_01674, PNMNFOCC_00640, PNMNFOCC_00503, PNMNFOCC_00992, PNMNFOCC_01574, PNMNFOCC_01891, PNMNFOCC_01890, PNMNFOCC_03706, PNMNFOCC_02413